One subsystem of Prevotella buccalis UMB0536 16933 8 22 1 (ModelSEED/AGORA2_models), a genome-scale metabolic model of Hoylesella buccalis: 7 reactions.
The model file names no subsystems; reactions are grouped by the subsystem or pathway that their identifiers have in BiGG, VMH, KEGG or MetaCyc, so a group may be only a fragment of its pathway.

1. N-acetylneuraminate diffusion extracellular to periplasm
   N-acetylneuraminate [extracellular] ⇌ N-acetylneuraminate [periplasm]

2. Adenosine diffusion extracellular to periplasm
   Adenosine [extracellular] ⇌ Adenosine [periplasm]

3. chromate diffusion extracellular to periplasm
   chromate [extracellular] ⇌ chromate [periplasm]

4. Deoxycytidine diffusion extracellular to periplasm
   Deoxycytidine [extracellular] ⇌ Deoxycytidine [periplasm]

5. Deoxyuridine diffusion extracellular to periplasm
   Deoxyuridine [extracellular] ⇌ Deoxyuridine [periplasm]

6. Inosine diffusion extracellular to periplasm
   Inosine [extracellular] ⇌ Inosine [periplasm]

7. Uridine diffusion extracellular to periplasm
   Uridine [extracellular] ⇌ Uridine [periplasm]

Subsystem: Transport, Outer Membrane